YH_bin_32_pep (JianfengLiu1/Biohydrogen_GEMs_iMeta): Lysine biosynthesis
Organism: an organism or community that the file does not name
6 reactions and 2 genes.
The model file names no subsystems; reactions are grouped by the subsystem or pathway that their identifiers have in BiGG, VMH, KEGG or MetaCyc, so a group may be only a fragment of its pathway.

- Acetyl-CoA + H2O + 2,3,4,5-Tetrahydrodipicolinate ⇌ Coenzyme A + N-Acetyl-L-2-amino-6-oxopimelate in the cytosol. L-2,3,4,5-tetrahydrodipicolinate N2-acetyltransferase (EC 2.3.1.-, 2.3.1.89), no gene assigned. Rhea 13085, 13086; KEGG R04364; MetaNetX MNXR95864.
- L-Glutamate + N-Acetyl-L-2-amino-6-oxopimelate ⇌ 2-Oxoglutarate + N6-Acetyl-LL-2,6-diaminoheptanedioate in the cytosol. E N-acetyl-L,L-diaminopimelate aminotransferase (EC 2.6.1.-), encoded by YH_bin_32_GM002300. Rhea 25315, 25316; KEGG R04467; MetaNetX MNXR95434.
- Acetyl-CoA + 2-Oxoglutarate + H2O + 2 H+ ⇌ Coenzyme A + 2 Hydroxybutane 1 2 4 tricarboxylate C7H7O7 in the cytosol. AACT, encoded by YH_bin_32_GM000271.
- 2 Hydroxybutane 1 2 4 tricarboxylate C7H7O7 ⇌ Homoisocitrate C7H7O7 in the cytosol. HCITI, no gene assigned.
- Homoisocitrate C7H7O7 + Nicotinamide adenine dinucleotide ⇌ 2 Oxoadipate + CO2 + 3 H+ + Nicotinamide adenine dinucleotide - reduced in the cytosol. HICITD, encoded by YH_bin_32_GM000271.
- H2O + N6-Acetyl-LL-2,6-diaminoheptanedioate ⇌ LL-2,6-Diaminoheptanedioate + Acetate in the cytosol. N-acetyl-L,L-diaminopimelate deacetylase (EC 3.5.1.47), no gene assigned. Rhea 20405, 20406; KEGG R02733; MetaNetX MNXR97140.